Organism: Bos taurus
Category: Metabolite Pathway / Metabolic
Propagated by homology from SMP0031757

Summary
A triglyceride (TG, triacylglycerol, TAG, or triacylglyceride) is an ester derived from glycerol and three fatty acids. Triglycerides are the main constituents of body fat in humans and other animals, as well as vegetable fat. They are also present in the blood to enable the bidirectional transference of adipose fat and blood glucose from the liver, and are a major component of human skin oils (Wikipedia). De novo biosynthesis of triglycerides is also known as the phosphatidic acid pathway, and it is mainly associated with the liver and adipose tissue. All membrane-localized enzymes are coloured dark green in the image. First, dihydroxyacetone phosphate (or glycerone phosphate) from glycolysis is used by the cytosolic enzyme glycerol-3-phosphate dehydrogenase [NAD(+)] to synthesize sn-glycerol 3-phosphate. Second, the mitochondrial outer membrane enzyme glycerol-3-phosphate acyltransferase esterifies an acyl-group to the sn-1 position of sn-glycerol 3-phosphate to form 1-acyl-sn-glycerol 3-phosphate (lysophosphatidic acid or LPA). The next three steps are localized to the endoplasmic reticulum membrane. The enzyme 1-acyl-sn-glycerol-3-phosphate acyltransferase converts LPA into phosphatidic acid (1,2-diacyl-sn-glycerol 3-phosphate) by esterifying an acyl-group to the sn-2 position of the glycerol backbone. Next, magnesium-dependent phosphatidate phosphatase catalyzes the conversion of phosphatidic acid into diacylglycerol. Last, the enzyme diacylglycerol O-acyltransferase synthesizes triacylglycerol from diacylglycerol and a fatty acyl-CoA.

Steps
1. NADH + Dihydroxyacetone phosphate + Hydrogen Ion => NAD + Glycerol 3-phosphate; catalysed by Glycerol-3-phosphate dehydrogenase [NAD(+)], cytoplasmic (GPD1)
2. Decanoyl-CoA + Glycerol 3-phosphate => Coenzyme A + LPA(10:0/0:0); catalysed by Dihydroxyacetone phosphate acyltransferase (GNPAT)
3. Transport: LPA(10:0/0:0) [Mitochondrial Outer Membrane] => LPA(10:0/0:0) [Endoplasmic Reticulum Membrane]
4. LPA(10:0/0:0) + Tetradecanoyl-CoA => Coenzyme A + PA(10:0/14:0); catalysed by 1-acyl-sn-glycerol-3-phosphate acyltransferase alpha (AGPAT1)
5. PA(10:0/14:0) + Water => DG(10:0/14:0/0:0) + Phosphate; catalysed by Lipin 1 (LPIN1)
6. DG(10:0/14:0/0:0) + Isododecanoyl-CoA => Coenzyme A + TG(10:0/14:0/i-12:0); catalysed by Diacylglycerol O-acyltransferase 1 (DGAT1)

Linked pathways
Glycolysis via Dihydroxyacetone phosphate

Proteins
Glycerol-3-phosphate dehydrogenase [NAD(+)], cytoplasmic (GPD1, Q5EA88); Dihydroxyacetone phosphate acyltransferase (GNPAT, A4IF87); Lipin 1 (LPIN1, E1BPE8); Diacylglycerol O-acyltransferase 1 (DGAT1, Q8MK44); 1-acyl-sn-glycerol-3-phosphate acyltransferase alpha (AGPAT1, Q95JH2)

Metabolites
Coenzyme A; DG(10:0/14:0/0:0); Decanoyl-CoA; Dihydroxyacetone phosphate; Glycerol 3-phosphate; Hydrogen Ion; Isododecanoyl-CoA; LPA(10:0/0:0); NAD; NADH; PA(10:0/14:0); Phosphate; TG(10:0/14:0/i-12:0); Tetradecanoyl-CoA; Water

References
PMID 8944226, PMID 16305752, PMID 11860120, PMID 19393038, PMID 11827942, PMID 12077321

Pathway: De Novo Triacylglycerol Biosynthesis TG(10:0/14:0/i-12:0) (SMP0108597, PW109639)